One subsystem of NL_bin_18_pep (JianfengLiu1/Biohydrogen_GEMs_iMeta), a genome-scale metabolic model of an organism or community that the file does not name: 3 reactions and 1 gene.
The model file names no subsystems; reactions are grouped by the subsystem or pathway that their identifiers have in BiGG, VMH, KEGG or MetaCyc, so a group may be only a fragment of its pathway.

- ATP + CoA + Formate <=> AMP + Formyl-CoA(4-) + Diphosphate in the cytosol. FORMCOAL, no gene assigned. MetaNetX MNXR99618.
- 2 Mycothiol (reduced) + NADP+ <=> H+ + Mycothiol (oxidized - dimer) + NADPH in the cytosol. MYCTR, encoded by NL_bin_18_GM001139. MetaNetX MNXR101792.
- Oxidized glutathione + 2 Mycothiol (reduced) => 2 Reduced glutathione + Mycothiol (oxidized - dimer) in the cytosol. MYCTR2, encoded by NL_bin_18_GM001139. MetaNetX MNXR101793.

Subsystem: Redox Metabolism